Carbohydrates and related molecules in Clostridioides difficile 630
Subsystem of EMBL GEMs Clostridioides difficile 630, a genome-scale metabolic model of Clostridioides difficile 630. It holds 7 reactions and 4 genes.
The model file names no subsystems; reactions are grouped by the subsystem or pathway that their identifiers have in BiGG, VMH, KEGG or MetaCyc, so a group may be only a fragment of its pathway.

1. Beta glucosidase  cellobiose (BG_CELLB), EC 3.2.1.21, 3.2.1.74
   H2O + Cellobiose => 2 D-Glucose  (extracellular space)
   Genes: YP_001089610.1

2. Beta glucosidase  methyl alpha D glucoside (BG_MADG), EC 3.2.1.21
   H2O + Alpha Methyl D glucoside => D-Glucose + Methanol  (extracellular space)
   Genes: YP_001089610.1

3. Beta glucosidase (BG_MBDG), EC 3.2.1.21
   H2O + Beta Methylglucoside => D-Glucose + Methanol  (extracellular space)
   Genes: YP_001089610.1

4. Gluconokinase (GNKr), EC 2.7.1.12
   ATP + D Gluconate => 6-Phospho-D-gluconate + ADP + H+  (cytosol)

5. Inositol catabolic reactions  lumped (INSCR)
   ATP + 2-Inosose => ADP + Dihydroxyacetone phosphate + 2 H+ + Malonate semialdehyde  (cytosol)

6. B phosphoglucomutase (PGMT_B), EC 5.4.2.6
   Beta D glucose 6 phosphate <=> Beta D Glucose 1 phosphate  (cytosol)
   Genes: YP_001089643.1

7. Salicin 6 phosphate glucohydrolase (S6PG), EC 3.2.1.86
   H2O + Salicin 6-phosphate => D-Glucose 6-phosphate + 2 Hydroxymethyl phenol  (cytosol)
   Genes: YP_001089395.1 or YP_001089651.1